Vitamin A metabolism in Enterococcus faecalis ERV63
Subsystem of AGORA2 Enterococcus faecalis ERV63, a genome-scale metabolic model of Enterococcus faecalis ERV63, version 2.01. It holds 4 reactions and 8 genes.

reaction | equation | compartment | EC | gene rule | PMID
Retinol Dehydrogenase (All-Trans) | NAD+ + All-trans-Retinol <=> H+ + NADH + All-trans-Retinal | cytosol | 1.1.1.1, 1.1.1.105 | HMPREF1336_RS10900 or HMPREF1336_RS06280 or WP_002382342.1 or HMPREF1336_RS08245 or WP_002359028.1 | -
Retinol Isomerase (11-Cis) | All-trans-Retinol <=> 11-cis-retinol | cytosol | 5.2.1.7 | WP_002357096.1 | -
Long-Chain-Alcohol O-Fatty-Acyltransferase | Palmitoyl-CoA (n-C16:0CoA) + 11-cis-retinol <=> 11-Cis-Retinyl-Palmitate + CoA | cytosol | 2.3.1.75, 2.3.1.76, 2.3.1.135 | HMPREF1336_RS06525 or WP_002355836.1 | -
Acyl-CoA:retinol O-acyltransferase | Acyl coenzyme A + All-trans-Retinol <=> Retinyl Ester + CoA + H+ | cytosol | - | HMPREF1336_RS06525 or WP_002355836.1 | -

Genes: HMPREF1336_RS06525, WP_002355836.1, HMPREF1336_RS10900, HMPREF1336_RS06280, WP_002382342.1, HMPREF1336_RS08245, WP_002359028.1, WP_002357096.1